Organism: Homo sapiens
Category: Metabolic

Reactions
1. NADH + Dihydroxyacetone phosphate + Hydrogen Ion => NAD + Glycerol 3-phosphate; catalyst: Glycerol-3-phosphate dehydrogenase [NAD(+)], cytoplasmic (GPD1)
2. Nervonoyl-CoA + Glycerol 3-phosphate => Coenzyme A + LPA(24:1(15Z)/0:0); catalyst: Glycerol-3-phosphate acyltransferase 1, mitochondrial (GPAM)
3. LPA(24:1(15Z)/0:0) + Adrenoyl-CoA => Coenzyme A + PA(24:1(15Z)/22:4(7Z,10Z,13Z,16Z)); catalyst: 1-acyl-sn-glycerol-3-phosphate acyltransferase alpha (AGPAT1)
4. Water + PA(24:1(15Z)/22:4(7Z,10Z,13Z,16Z)) => DG(24:1(15Z)/22:4(7Z,10Z,13Z,16Z)/0:0) + Phosphate; catalyst: Phosphatidate phosphatase LPIN1 (LPIN1)
5. DG(24:1(15Z)/22:4(7Z,10Z,13Z,16Z)/0:0) + Clupanodonoyl-CoA => Coenzyme A + TG(24:1(15Z)/22:4(7Z,10Z,13Z,16Z)/22:5(7Z,10Z,13Z,16Z,19Z)); catalyst: Diacylglycerol O-acyltransferase 1 (DGAT1)

Linked pathways
Glycolysis via Dihydroxyacetone phosphate

Proteins
Glycerol-3-phosphate acyltransferase 1, mitochondrial (GPAM, Q9HCL2); Glycerol-3-phosphate dehydrogenase [NAD(+)], cytoplasmic (GPD1, P21695); 1-acyl-sn-glycerol-3-phosphate acyltransferase alpha (AGPAT1, Q99943); Diacylglycerol O-acyltransferase 1 (DGAT1, O75907); Phosphatidate phosphatase LPIN1 (LPIN1, Q14693)

Metabolites
Adrenoyl-CoA; Clupanodonoyl-CoA; Coenzyme A; DG(24:1(15Z)/22:4(7Z,10Z,13Z,16Z)/0:0); Dihydroxyacetone phosphate; Glycerol 3-phosphate; Hydrogen Ion; LPA(24:1(15Z)/0:0); NAD; NADH; Nervonoyl-CoA; PA(24:1(15Z)/22:4(7Z,10Z,13Z,16Z)); Phosphate; TG(24:1(15Z)/22:4(7Z,10Z,13Z,16Z)/22:5(7Z,10Z,13Z,16Z,19Z)); Water

Summary
A triglyceride (TG, triacylglycerol, TAG, or triacylglyceride) is an ester derived from glycerol and three fatty acids. Triglycerides are the main constituents of body fat in humans and other animals, as well as vegetable fat. They are also present in the blood to enable the bidirectional transference of adipose fat and blood glucose from the liver, and are a major component of human skin oils. (Wikipedia) De novo biosynthesis of triglycerides is also known as the phosphatidic acid pathway, and it is mainly associated with the liver and adipose tissue. All membrane-localized enzymes are coloured dark green in the image. First, dihydroxyacetone phosphate (or glycerone phosphate) from glycolysis is used by the cytosolic enzyme glycerol-3-phosphate dehydrogenase [NAD(+)] to synthesize sn-glycerol 3-phosphate. Second, the mitochondrial outer membrane enzyme glycerol-3-phosphate acyltransferase esterifies an acyl-group to the sn-1 position of sn-glycerol 3-phosphate to form 1-acyl-sn-glycerol 3-phosphate (lysophosphatidic acid or LPA). The next three steps are localized to the endoplasmic reticulum membrane. The enzyme 1-acyl-sn-glycerol-3-phosphate acyltransferase converts LPA into phosphatidic acid (1,2-diacyl-sn-glycerol 3-phosphate) by esterifying an acyl-group to the sn-2 position of the glycerol backbone. Next, magnesium-dependent phosphatidate phosphatase catalyzes the conversion of phosphatidic acid into diacylglycerol. Last, the enzyme diacylglycerol O-acyltransferase synthesizes triacylglycerol from diacylglycerol and a fatty acyl-CoA.

References
PMID 18238778, PMID 21873652, PMID 16214399, PMID 8944226, PMID 24549054, PMID 7772607, PMID 14702039, PMID 17974005

Pathway: De Novo Triacylglycerol Biosynthesis TG(24:1(15Z)/22:4(7Z,10Z,13Z,16Z)/22:5(7Z,10Z,13Z,16Z,19Z)) (SMP0024035, PW024910)